One subsystem of Gut microbiome atlas model msp_0574c, a genome-scale metabolic model of Fusobacterium necrophorum (metagenomic species pangenome msp_0574c): 7 reactions.
The model file names no subsystems; reactions are grouped by the subsystem or pathway that their identifiers have in BiGG, VMH, KEGG or MetaCyc, so a group may be only a fragment of its pathway.

1. D-Ribose 1,5-phosphomutase, EC 5.4.2.2, 5.4.2.7
   Ribose 1-phosphate <-> ribose-5-phosphate  (cytosol)

2. ATP:D-ribose-5-phosphate pyrophosphotransferase, EC 2.7.6.1
   ATP + ribose-5-phosphate -> AMP + PRPP  (cytosol)

3. D-Ribose-5-phosphate ketol-isomerase, EC 5.3.1.6
   ribose-5-phosphate <-> D-Ribulose5-phosphate  (cytosol)

4. D-Ribulose-5-phosphate 3-epimerase, EC 5.1.3.1
   D-Ribulose5-phosphate <-> D-Xylulose5-phosphate  (cytosol)

5. 2-Deoxy-D-ribose-5-phosphate acetaldehyde-lyase, EC 4.1.2.4
   deoxyribose-5-phosphate <-> Acetaldehyde + Glyceraldehyde3-phosphate  (cytosol)

6. Sedoheptulose-7-phosphate:D-glyceraldehyde-3-phosphate, EC 2.2.1.1
   Glyceraldehyde3-phosphate + Sedoheptulose7-phosphate -> ribose-5-phosphate + D-Xylulose5-phosphate  (cytosol)

7. ATP:2-dehydro-3-deoxy-D-gluconate 6-phosphotransferase, EC 2.7.1.45
   ATP + 2-keto-3-deoxygluconate -> ADP + 2-Keto-3-deoxy-6-phosphogluconate  (cytosol)

Subsystem: Pentose phosphate pathway